# Biosynthesis of cofactors - Methylovorus glucosotrophus (part 2 of 2)
KEGG pathway mei01240
Organism: Methylovorus glucosotrophus (Prokaryotes > Bacteria > Betaproteobacteria > Methylovorus)
Projected from a reference pathway through KEGG orthologs, so not all of it need apply to this organism.

## Glutathione biosynthesis, glutamate => glutathione (module M00118, complete in this genome)
(1) L-Glutamate => gamma-L-Glutamyl-L-cysteine. ATP + L-Glutamate + L-Cysteine <=> ADP + Orthophosphate + gamma-L-Glutamyl-L-cysteine (R00894, EC 6.3.2.2). Catalysed by glutamate---cysteine ligase: Msip34_2591.
(2) gamma-L-Glutamyl-L-cysteine => Glutathione. ATP + gamma-L-Glutamyl-L-cysteine + Glycine <=> ADP + Orthophosphate + Glutathione (R00497, EC 6.3.2.3). Catalysed by glutathione synthase: Msip34_2592.

## Riboflavin biosynthesis, plants and bacteria, GTP => riboflavin/FMN/FAD (module M00125, partly present)
(1) GTP => 2,5-Diamino-6-(5-phospho-D-ribosylamino)pyrimidin-4(3H)-one. GTP + 4 H2O <=> Formate + 2,5-Diamino-6-(5-phospho-D-ribosylamino)pyrimidin-4(3H)-one + 2 Orthophosphate (R00425, EC 3.5.4.25). Catalysed by GTP cyclohydrolase II: Msip34_1926, Msip34_1959; 3,4-dihydroxy 2-butanone 4-phosphate synthase / GTP cyclohydrolase II: Msip34_0631.
(2) 2,5-Diamino-6-(5-phospho-D-ribosylamino)pyrimidin-4(3H)-one => 5-Amino-6-(5'-phosphoribosylamino)uracil. 2,5-Diamino-6-(5-phospho-D-ribosylamino)pyrimidin-4(3H)-one + H2O <=> 5-Amino-6-(5'-phosphoribosylamino)uracil + Ammonia (R03459, EC 3.5.4.26). Catalysed by diaminohydroxyphosphoribosylaminopyrimidine deaminase / 5-amino-6-(5-phosphoribosylamino)uracil reductase: Msip34_0834.
(3) 5-Amino-6-(5'-phosphoribosylamino)uracil => 5-Amino-6-(5'-phospho-D-ribitylamino)uracil. 5-Amino-6-(5'-phospho-D-ribitylamino)uracil + NADP+ <=> 5-Amino-6-(5'-phosphoribosylamino)uracil + NADPH + H+ (R03458, EC 1.1.1.193). Catalysed by diaminohydroxyphosphoribosylaminopyrimidine deaminase / 5-amino-6-(5-phosphoribosylamino)uracil reductase: Msip34_0834.
(4) 5-Amino-6-(5'-phospho-D-ribitylamino)uracil => 5-Amino-6-(1-D-ribitylamino)uracil. Reaction R07280. No gene is listed for this step.
(5) New starting compound: D-Ribulose 5-phosphate => L-3,4-Dihydroxybutan-2-one 4-phosphate. D-Ribulose 5-phosphate <=> L-3,4-Dihydroxybutan-2-one 4-phosphate + Formate (R07281, EC 4.1.99.12). Catalysed by 3,4-dihydroxy 2-butanone 4-phosphate synthase / GTP cyclohydrolase II: Msip34_0631.
(6) 5-Amino-6-(1-D-ribitylamino)uracil + L-3,4-Dihydroxybutan-2-one 4-phosphate => 6,7-Dimethyl-8-(D-ribityl)lumazine. 5-Amino-6-(1-D-ribitylamino)uracil + L-3,4-Dihydroxybutan-2-one 4-phosphate <=> 6,7-Dimethyl-8-(D-ribityl)lumazine + 2 H2O + Orthophosphate (R04457, EC 2.5.1.78). Catalysed by 6,7-dimethyl-8-ribityllumazine synthase: Msip34_2257.
(7) 6,7-Dimethyl-8-(D-ribityl)lumazine => Riboflavin. 2 6,7-Dimethyl-8-(D-ribityl)lumazine <=> Riboflavin + 5-Amino-6-(1-D-ribitylamino)uracil (R00066, EC 2.5.1.9). Catalysed by riboflavin synthase: Msip34_0632.
(8) Riboflavin => FMN. ATP + Riboflavin <=> ADP + FMN (R00549, EC 2.7.1.26). Catalysed by riboflavin kinase / FMN adenylyltransferase: Msip34_0520.
(9) FMN => FAD. ATP + FMN <=> Diphosphate + FAD (R00161, EC 2.7.7.2). Catalysed by riboflavin kinase / FMN adenylyltransferase: Msip34_0520.

## Ubiquinone biosynthesis, prokaryotes, chorismate (+ polyprenyl-PP) => ubiquinol (module M00117, partly present)
(1) Chorismate <=> 4-Hydroxybenzoate. 4-Hydroxybenzoate + Pyruvate <=> Chorismate (R01302, EC 4.1.3.40). Catalysed by chorismate lyase: Msip34_0056.
(2) 4-Hydroxybenzoate + all-trans-Polyprenyl diphosphate => 4-Hydroxy-3-polyprenylbenzoate. all-trans-Polyprenyl diphosphate + 4-Hydroxybenzoate <=> 4-Hydroxy-3-polyprenylbenzoate + Diphosphate (R05000, EC 2.5.1.39). Catalysed by 4-hydroxybenzoate polyprenyltransferase: Msip34_0057.
(3) 4-Hydroxy-3-polyprenylbenzoate => 2-Polyprenylphenol. Reaction R04985. No gene is listed for this step.
(4) 2-Polyprenylphenol => 2-Polyprenyl-6-hydroxyphenol. 2-Polyprenylphenol + NADPH + H+ + Oxygen <=> 2-Polyprenyl-6-hydroxyphenol + NADP+ + H2O (R08768, EC 1.14.13.240). Catalysed by 2-polyprenylphenol 6-hydroxylase: Msip34_0584.
(5) 2-Polyprenyl-6-hydroxyphenol => 2-Polyprenyl-6-methoxyphenol. 2-Polyprenyl-6-hydroxyphenol + S-Adenosyl-L-methionine <=> 2-Polyprenyl-6-methoxyphenol + S-Adenosyl-L-homocysteine (R08769, EC 2.1.1.222). Catalysed by 2-polyprenyl-6-hydroxyphenyl methylase / 3-demethylubiquinone-9 3-methyltransferase: Msip34_1679.
(6) 2-Polyprenyl-6-methoxyphenol => 2-Methoxy-6-all-trans-polyprenyl-1,4-benzoquinol. 2-Polyprenyl-6-methoxyphenol + Oxygen <=> 2-Methoxy-6-all-trans-polyprenyl-1,4-benzoquinol + H2O (R12658, EC 1.14.13.-). Catalysed by 2-octaprenyl-6-methoxyphenol hydroxylase: Msip34_0583.
(7) 2-Methoxy-6-all-trans-polyprenyl-1,4-benzoquinol => 5-Methoxy-2-methyl-3-(all-trans-polyprenyl)benzene-1,4-diol. S-Adenosyl-L-methionine + 2-Methoxy-6-all-trans-polyprenyl-1,4-benzoquinol <=> S-Adenosyl-L-homocysteine + 5-Methoxy-2-methyl-3-(all-trans-polyprenyl)benzene-1,4-diol (R09737, EC 2.1.1.201). Catalysed by demethylmenaquinone methyltransferase / 2-methoxy-6-polyprenyl-1,4-benzoquinol methylase: Msip34_1998.
(8) 5-Methoxy-2-methyl-3-(all-trans-polyprenyl)benzene-1,4-diol => 3-Demethylubiquinol. 5-Methoxy-2-methyl-3-(all-trans-polyprenyl)benzene-1,4-diol + Reduced acceptor + Oxygen <=> 3-Demethylubiquinol + Acceptor + H2O (R12067, EC 1.14.99.60). Catalysed by 3-demethoxyubiquinol 3-hydroxylase: Msip34_0438.
(9) 3-Demethylubiquinol => Ubiquinol. S-Adenosyl-L-methionine + 3-Demethylubiquinol <=> S-Adenosyl-L-homocysteine + Ubiquinol (R12657, EC 2.1.1.64). Catalysed by 2-polyprenyl-6-hydroxyphenyl methylase / 3-demethylubiquinone-9 3-methyltransferase: Msip34_1679.

## De novo pyrimidine biosynthesis, glutamine (+ PRPP) => UMP (module M00051, partly present)
(1) L-Glutamine => Carbamoyl phosphate. 2 ATP + L-Glutamine + HCO3- + H2O <=> 2 ADP + Orthophosphate + L-Glutamate + Carbamoyl phosphate (R00575, EC 6.3.5.5). Catalysed by carbamoyl-phosphate synthase large subunit: Msip34_1878; carbamoyl-phosphate synthase small subunit: Msip34_1879.
(2) Carbamoyl phosphate => N-Carbamoyl-L-aspartate. Carbamoyl phosphate + L-Aspartate <=> Orthophosphate + N-Carbamoyl-L-aspartate (R01397, EC 2.1.3.2). Catalysed by aspartate carbamoyltransferase catalytic subunit: Msip34_0627.
(3) N-Carbamoyl-L-aspartate => (S)-Dihydroorotate. (S)-Dihydroorotate + H2O <=> N-Carbamoyl-L-aspartate (R01993, EC 3.5.2.3). Catalysed by dihydroorotase: Msip34_0626, Msip34_2309.
(4) (S)-Dihydroorotate => Orotate. (S)-Dihydroorotate + Quinone <=> Orotate + Hydroquinone (R01868, EC 1.3.5.2). Catalysed by dihydroorotate dehydrogenase: Msip34_2240.
(5) Orotate + 5-Phospho-alpha-D-ribose 1-diphosphate => Orotidine 5'-phosphate. Orotidine 5'-phosphate + Diphosphate <=> Orotate + 5-Phospho-alpha-D-ribose 1-diphosphate (R01870, EC 2.4.2.10). Catalysed by orotate phosphoribosyltransferase: Msip34_2528.
(6) Orotidine 5'-phosphate => UMP. Orotidine 5'-phosphate <=> UMP + CO2 (R00965, EC 4.1.1.23). Catalysed by orotidine-5'-phosphate decarboxylase: Msip34_1100.

## Thiamine biosynthesis, prokaryotes, AIR (+ DXP/glycine) => TMP/TPP (module M00895, partly present)
(1) Sulfur-carrier protein => Adenylyl-[sulfur-carrier protein]. Reaction R07459. No gene is listed for this step.
(2) Adenylyl-[sulfur-carrier protein] => Thiocarboxy-[sulfur-carrier protein]. Reaction R07461. No gene is listed for this step.
(3) New starting compound: Glycine => Iminoglycine. Glycine + Oxygen <=> Iminoglycine + Hydrogen peroxide (R07463, EC 1.4.3.19). Catalysed by glycine oxidase: Msip34_0209.
(4) 1-Deoxy-D-xylulose 5-phosphate + Iminoglycine + Thiocarboxy-[sulfur-carrier protein] => 2-[(2R,5Z)-2-Carboxy-4-methylthiazol-5(2H)-ylidene]ethyl phosphate. 1-Deoxy-D-xylulose 5-phosphate + Iminoglycine + Thiocarboxy-[sulfur-carrier protein] <=> 2-[(2R,5Z)-2-Carboxy-4-methylthiazol-5(2H)-ylidene]ethyl phosphate + Sulfur-carrier protein + 2 H2O (R10247, EC 2.8.1.10). Catalysed by thiazole synthase: Msip34_2782.
(5) 2-[(2R,5Z)-2-Carboxy-4-methylthiazol-5(2H)-ylidene]ethyl phosphate => 2-(2-Carboxy-4-methylthiazol-5-yl)ethyl phosphate. Reaction R09977. No gene is listed for this step.
(6) New starting compound: Aminoimidazole ribotide => 4-Amino-2-methyl-5-(phosphooxymethyl)pyrimidine. Aminoimidazole ribotide + S-Adenosyl-L-methionine <=> 4-Amino-2-methyl-5-(phosphooxymethyl)pyrimidine + 5'-Deoxyadenosine + L-Methionine + Formate + CO (R03472, EC 4.1.99.17). Catalysed by phosphomethylpyrimidine synthase: Msip34_2617.
(7) 4-Amino-2-methyl-5-(phosphooxymethyl)pyrimidine => 4-Amino-5-hydroxymethyl-2-methylpyrimidine diphosphate. ATP + 4-Amino-2-methyl-5-(phosphooxymethyl)pyrimidine <=> ADP + 4-Amino-5-hydroxymethyl-2-methylpyrimidine diphosphate (R04509, EC 2.7.4.7). Catalysed by hydroxymethylpyrimidine/phosphomethylpyrimidine kinase: Msip34_1289, Msip34_2800.
(8) 4-Amino-5-hydroxymethyl-2-methylpyrimidine diphosphate + 2-(2-Carboxy-4-methylthiazol-5-yl)ethyl phosphate => Thiamin monophosphate. 4-Amino-5-hydroxymethyl-2-methylpyrimidine diphosphate + 2-(2-Carboxy-4-methylthiazol-5-yl)ethyl phosphate <=> Thiamin monophosphate + Diphosphate + CO2 (R10712, EC 2.5.1.3). Catalysed by thiamine-phosphate pyrophosphorylase: Msip34_2801.
(9) Thiamin monophosphate => Thiamin diphosphate. ATP + Thiamin monophosphate <=> ADP + Thiamin diphosphate (R00617, EC 2.7.4.16). Catalysed by thiamine-monophosphate kinase: Msip34_2186.

## Pantothenate biosynthesis, valine/L-aspartate => pantothenate (module M00119, partly present)
(1) L-Valine <=> 3-Methyl-2-oxobutanoic acid. L-Valine + 2-Oxoglutarate <=> 3-Methyl-2-oxobutanoic acid + L-Glutamate (R01214, EC 2.6.1.42). Catalysed by branched-chain amino acid aminotransferase: Msip34_2144.
(2) 3-Methyl-2-oxobutanoic acid => 2-Dehydropantoate. 5,10-Methylenetetrahydrofolate + 3-Methyl-2-oxobutanoic acid + H2O <=> Tetrahydrofolate + 2-Dehydropantoate (R01226, EC 2.1.2.11). Catalysed by 3-methyl-2-oxobutanoate hydroxymethyltransferase: Msip34_2167.
(3) 2-Dehydropantoate => (R)-Pantoate. Reaction R02472. No gene is listed for this step.
(4) New starting compound: L-Aspartate => beta-Alanine. L-Aspartate <=> beta-Alanine + CO2 (R00489, EC 4.1.1.11). Catalysed by aspartate 1-decarboxylase: Msip34_2173.
(5) (R)-Pantoate + beta-Alanine => Pantothenate. ATP + (R)-Pantoate + beta-Alanine <=> AMP + Diphosphate + Pantothenate (R02473, EC 6.3.2.1). Catalysed by pantoate--beta-alanine ligase: Msip34_2168.

## Pyridoxal phosphate biosynthesis, erythrose-4P => pyridoxal-P (module M00124, partly present)
(1) D-Erythrose 4-phosphate <=> 4-Phospho-D-erythronate. Reaction R01825. No gene is listed for this step.
(2) 4-Phospho-D-erythronate <=> 2-Oxo-3-hydroxy-4-phosphobutanoate. Reaction R04210. No gene is listed for this step.
(3) 2-Oxo-3-hydroxy-4-phosphobutanoate <=> O-Phospho-4-hydroxy-L-threonine. O-Phospho-4-hydroxy-L-threonine + 2-Oxoglutarate <=> 2-Oxo-3-hydroxy-4-phosphobutanoate + L-Glutamate (R05085, EC 2.6.1.52). Catalysed by phosphoserine aminotransferase: Msip34_1534.
(4) O-Phospho-4-hydroxy-L-threonine => 2-Amino-3-oxo-4-phosphonooxybutyrate. O-Phospho-4-hydroxy-L-threonine + NAD+ <=> 2-Amino-3-oxo-4-phosphonooxybutyrate + NADH + H+ (R05681, EC 1.1.1.262). Catalysed by 4-hydroxythreonine-4-phosphate dehydrogenase: Msip34_0577.
(5) 2-Amino-3-oxo-4-phosphonooxybutyrate => 3-Amino-2-oxopropyl phosphate. 2-Amino-3-oxo-4-phosphonooxybutyrate <=> 3-Amino-2-oxopropyl phosphate + CO2 (R07406, EC 1.1.1.262). Catalysed by 4-hydroxythreonine-4-phosphate dehydrogenase: Msip34_0577.
(6) 3-Amino-2-oxopropyl phosphate => Pyridoxine phosphate. 3-Amino-2-oxopropyl phosphate + 1-Deoxy-D-xylulose 5-phosphate <=> Pyridoxine phosphate + Orthophosphate + 2 H2O (R05838, EC 2.6.99.2). Catalysed by pyridoxine 5-phosphate synthase: Msip34_1777.
(7) Pyridoxine phosphate => Pyridoxal phosphate. Reaction R00278. No gene is listed for this step.

## Methanofuran biosynthesis (module M00935, partly present)
(1) D-Glyceraldehyde 3-phosphate => (5-Formylfuran-3-yl)methyl phosphate. (5-Formylfuran-3-yl)methyl phosphate + Orthophosphate + 2 H2O <=> 2 D-Glyceraldehyde 3-phosphate (R10935, EC 4.2.3.153). Catalysed by (5-formylfuran-3-yl)methyl phosphate synthase: Msip34_1682.
(2) (5-Formylfuran-3-yl)methyl phosphate => [5-(Aminomethyl)furan-3-yl]methyl phosphate. Reaction R11038. No gene is listed for this step.
(3) [5-(Aminomethyl)furan-3-yl]methyl phosphate => [5-(Aminomethyl)furan-3-yl]methyl diphosphate. [5-(Aminomethyl)furan-3-yl]methyl phosphate + ATP <=> [5-(Aminomethyl)furan-3-yl]methyl diphosphate + ADP (R11039, EC 2.7.4.31). Catalysed by 5-(aminomethyl)-3-furanmethanol phosphate kinase: Msip34_1490.
(4) New starting compound: L-Tyrosine => Tyramine. Reaction R00736. No gene is listed for this step.
(5) Tyramine => gamma-Glutamyltyramine. ATP + Tyramine + L-Glutamate <=> ADP + Orthophosphate + gamma-Glutamyltyramine (R10902, EC 6.3.4.24). Catalysed by tyramine---L-glutamate ligase: Msip34_1493.
(6) [5-(Aminomethyl)furan-3-yl]methyl diphosphate + gamma-Glutamyltyramine => (4-{4-[2-(gamma-L-Glutamylamino)ethyl]phenoxymethyl}furan-2-yl)methanamine. [5-(Aminomethyl)furan-3-yl]methyl diphosphate + gamma-Glutamyltyramine <=> (4-{4-[2-(gamma-L-Glutamylamino)ethyl]phenoxymethyl}furan-2-yl)methanamine + Diphosphate (R11040, EC 2.5.1.131). Catalysed by (4-(4-[2-(gamma-L-glutamylamino)ethyl]phenoxymethyl)furan-2-yl)methanamine synthase: Msip34_1492.

## Further reactions
  Cobyrinate => Cob(II)yrinate a,c diamide. Cobyrinate + 2 L-Glutamine + 2 ATP + 2 H2O <=> Cob(II)yrinate a,c diamide + 2 L-Glutamate + 2 ADP + 2 Orthophosphate (R05815, EC 6.3.5.11). Catalysed by cobyrinic acid a,c-diamide synthase: Msip34_0151.
  Hydrogenobyrinate => Hydrogenobyrinate a,c diamide. Hydrogenobyrinate + 2 L-Glutamine + 2 ATP + 2 H2O <=> Hydrogenobyrinate a,c diamide + 2 Orthophosphate + 2 L-Glutamate + 2 ADP (R05224, EC 6.3.5.9). Catalysed by cobyrinic acid a,c-diamide synthase: Msip34_0151.
  Hydrogenobyrinate a,c diamide => Cob(II)yrinate a,c diamide. Hydrogenobyrinate a,c diamide + Cobalt ion + ATP + H2O <=> Cob(II)yrinate a,c diamide + Orthophosphate + ADP + H+ (R05227, EC 6.6.1.2). Catalysed by cobaltochelatase CobN: Msip34_0150.
  Demethylmenaquinol => Menaquinol. Demethylmenaquinol + S-Adenosyl-L-methionine <=> Menaquinol + S-Adenosyl-L-homocysteine (R09736, EC 2.1.1.163). Catalysed by demethylmenaquinone methyltransferase / 2-methoxy-6-polyprenyl-1,4-benzoquinol methylase: Msip34_1998.
  Coproporphyrin III => Fe-coproporphyrin III. Fe-coproporphyrin III + 2 H+ <=> Coproporphyrin III + Fe2+ (R11329, EC 4.99.1.9). Catalysed by protoporphyrin/coproporphyrin ferrochelatase: Msip34_1887.
  D-Glucose 1-phosphate => UDP-glucose. UTP + D-Glucose 1-phosphate <=> Diphosphate + UDP-glucose (R00289, EC 2.7.7.9). Catalysed by UTP--glucose-1-phosphate uridylyltransferase: Msip34_1819.
  UDP-glucose => UDP-glucuronate. UDP-glucose + H2O + 2 NAD+ <=> UDP-glucuronate + 2 NADH + 2 H+ (R00286, EC 1.1.1.22). Catalysed by UDPglucose 6-dehydrogenase: Msip34_1725, Msip34_1812.
  L-Gulonate => L-Gulono-1,4-lactone. L-Gulono-1,4-lactone + H2O <=> L-Gulonate (R02933, EC 3.1.1.17). Catalysed by gluconolactonase: Msip34_0903.
  Thiamin monophosphate => Thiamine. Thiamin monophosphate + H2O <=> Thiamine + Orthophosphate (R02135, EC 3.1.3.1). Catalysed by alkaline phosphatase: Msip34_1022.
  8-Amino-7-(carboxyamino)nonanoate => Dethiobiotin. 8-Amino-7-(carboxyamino)nonanoate + ATP <=> Dethiobiotin + ADP + Orthophosphate (R12934, EC 6.3.3.3). Catalysed by dethiobiotin synthetase: Msip34_0568.
  Chorismate => 4-Amino-4-deoxychorismate. Chorismate + L-Glutamine <=> 4-Amino-4-deoxychorismate + L-Glutamate (R01716, EC 2.6.1.85). Catalysed by para-aminobenzoate synthetase component I: Msip34_1491.
  4-Amino-4-deoxychorismate => 4-Aminobenzoate. 4-Amino-4-deoxychorismate <=> 4-Aminobenzoate + Pyruvate (R05553, EC 4.1.3.38). Catalysed by 4-amino-4-deoxychorismate lyase: Msip34_1383.
  Phylloquinone => Phylloquinol. Phylloquinone + NADH + H+ <=> Phylloquinol + NAD+ (R03816, EC 1.6.5.2). Catalysed by NAD(P)H dehydrogenase (quinone): Msip34_0979, Msip34_0990; NAD(P)H dehydrogenase (quinone): Msip34_0543, Msip34_2681.
  Heme => Heme O. Heme + H2O + trans,trans-Farnesyl diphosphate <=> Heme O + Diphosphate (R07411, EC 2.5.1.141). Catalysed by heme o synthase: Msip34_1207.
  Heme O => Heme A. Heme O + H2O + 2 Acceptor <=> Heme A + 2 Reduced acceptor (R07412, EC 1.17.99.9). Catalysed by heme a synthase: Msip34_1208.
  GTP => 7,8-Dihydroneopterin 3'-triphosphate. GTP + H2O <=> 7,8-Dihydroneopterin 3'-triphosphate + Formate (R00424, EC 3.5.4.16). Catalysed by GTP cyclohydrolase IB: Msip34_0595.
  7,8-Dihydroneopterin 3'-triphosphate => 6-Pyruvoyltetrahydropterin. 7,8-Dihydroneopterin 3'-triphosphate <=> 6-Pyruvoyltetrahydropterin + Triphosphate (R04286, EC 4.2.3.12). Catalysed by 6-pyruvoyltetrahydropterin/6-carboxytetrahydropterin synthase: Msip34_1443.
  4-Methyl-5-(2-phosphooxyethyl)thiazole + 4-Amino-5-hydroxymethyl-2-methylpyrimidine diphosphate => Thiamin monophosphate. 4-Amino-5-hydroxymethyl-2-methylpyrimidine diphosphate + 4-Methyl-5-(2-phosphooxyethyl)thiazole <=> Diphosphate + Thiamin monophosphate (R03223, EC 2.5.1.3). Catalysed by thiamine-phosphate pyrophosphorylase: Msip34_2801.
  Menaquinone => Menaquinol. Menaquinone + H+ + NADH <=> Menaquinol + NAD+ (R02964, EC 1.6.5.2). Catalysed by NAD(P)H dehydrogenase (quinone): Msip34_0979, Msip34_0990; NAD(P)H dehydrogenase (quinone): Msip34_0543, Msip34_2681.
  NAD+ => NADP+. ATP + NAD+ <=> ADP + NADP+ (R00104, EC 2.7.1.23). Catalysed by NAD+ kinase: Msip34_1884.
  Dihydrofolate <=> Folate. Dihydrofolate + NAD+ <=> Folate + NADH + H+ (R02235, EC 1.5.1.3). Catalysed by dihydrofolate reductase: Msip34_0885.
  Folate => Tetrahydrofolate. Tetrahydrofolate + 2 NAD+ <=> Folate + 2 NADH + 2 H+ (R00937, EC 1.5.1.3). Catalysed by dihydrofolate reductase: Msip34_0885.
  Tetrahydrofolate <=> THF-L-glutamate. ATP + Tetrahydrofolate + L-Glutamate <=> ADP + Orthophosphate + THF-L-glutamate (R00942, EC 6.3.2.17). Catalysed by dihydrofolate synthase / folylpolyglutamate synthase: Msip34_1543.
  Folate => Tetrahydrofolate. Tetrahydrofolate + 2 NADP+ <=> Folate + 2 NADPH + 2 H+ (R00940, EC 1.5.1.3). Catalysed by dihydrofolate reductase: Msip34_0885.
  Dihydrofolate <=> Folate. Dihydrofolate + NADP+ <=> Folate + NADPH + H+ (R02236, EC 1.5.1.3). Catalysed by dihydrofolate reductase: Msip34_0885.
  4-Amino-5-hydroxymethyl-2-methylpyrimidine => 4-Amino-2-methyl-5-(phosphooxymethyl)pyrimidine. ATP + 4-Amino-5-hydroxymethyl-2-methylpyrimidine <=> ADP + 4-Amino-2-methyl-5-(phosphooxymethyl)pyrimidine (R03471, EC 2.7.1.49). Catalysed by hydroxymethylpyrimidine/phosphomethylpyrimidine kinase: Msip34_1289, Msip34_2800.
  Enzyme N6-(dihydrolipoyl)lysine <=> Enzyme N6-(lipoyl)lysine. Enzyme N6-(dihydrolipoyl)lysine + NAD+ <=> Enzyme N6-(lipoyl)lysine + NADH + H+ (R07618, EC 1.8.1.4). Catalysed by dihydrolipoyl dehydrogenase: Msip34_0657.
  L-Methionine => S-Adenosyl-L-methionine. Orthophosphate + Diphosphate + S-Adenosyl-L-methionine <=> ATP + L-Methionine + H2O (R00177, EC 2.5.1.6). Catalysed by S-adenosylmethionine synthetase: Msip34_0176.
  Cob(I)alamin => Cobamide coenzyme. ATP + Cob(I)alamin <=> Triphosphate + Cobamide coenzyme (R01492, EC 2.5.1.17). Catalysed by cob(I)alamin adenosyltransferase: Msip34_2147; cob(I)alamin adenosyltransferase: Msip34_0152.
  Biopterin => Tetrahydrobiopterin. Tetrahydrobiopterin + 2 NADP+ <=> Biopterin + 2 NADPH + 2 H+ (R01812, EC 1.5.1.33). Catalysed by pteridine reductase: Msip34_0246.
  5,6,7,8-Tetrahydromethanopterin => Tetrahydrosarcinapterin. ATP + 5,6,7,8-Tetrahydromethanopterin + L-Glutamate <=> ADP + Orthophosphate + Tetrahydrosarcinapterin (R09594, EC 6.3.2.33). Catalysed by tetrahydromethanopterin:alpha-L-glutamate ligase: Msip34_1501.
  L-Cysteine => [Enzyme]-S-sulfanylcysteine. [Enzyme]-cysteine + L-Cysteine <=> [Enzyme]-S-sulfanylcysteine + L-Alanine (R07460, EC 2.8.1.7). Catalysed by cysteine desulfurase: Msip34_1847, Msip34_1848.
  Reduced FMN => Dimethylbenzimidazole. Reduced FMN + Oxygen <=> Dimethylbenzimidazole + D-Erythrose 4-phosphate + H2O (R09083, EC 1.13.11.79). Catalysed by 5,6-dimethylbenzimidazole synthase: Msip34_0147.
  7,8-Dihydromethanopterin => 5,6,7,8-Tetrahydromethanopterin. 5,6,7,8-Tetrahydromethanopterin + Acceptor <=> 7,8-Dihydromethanopterin + Reduced acceptor (R10802, EC 1.5.99.15). Catalysed by dihydromethanopterin reductase (acceptor): Msip34_1685.
  Biopterin => 7,8-Dihydrobiopterin. 7,8-Dihydrobiopterin + NADP+ <=> Biopterin + NADPH + H+ (R12644, EC 1.5.1.33). Catalysed by pteridine reductase: Msip34_0246.
  7,8-Dihydrobiopterin => Tetrahydrobiopterin. Tetrahydrobiopterin + NADP+ <=> 7,8-Dihydrobiopterin + NADPH + H+ (R11765, EC 1.5.1.3, 1.5.1.33). Catalysed by dihydrofolate reductase: Msip34_0885; pteridine reductase: Msip34_0246.
  THF-polyglutamate <=> THF-polyglutamate. ATP + THF-polyglutamate(n) + L-Glutamate <=> ADP + Orthophosphate + THF-polyglutamate(n+1) (R04241, EC 6.3.2.17). Catalysed by dihydrofolate synthase / folylpolyglutamate synthase: Msip34_1543.

## Modules complete in this genome
  Tetrahydrofolate biosynthesis, GTP => THF (M00126)
  Adenine ribonucleotide biosynthesis, IMP => ADP,ATP (M00049)
  Pyrimidine ribonucleotide biosynthesis, UMP => UDP/UTP,CDP/CTP (M00052)
  C1-unit interconversion, prokaryotes (M00140)
  NAD biosynthesis, aspartate => quinolinate => NAD (M00115)
  Glutathione biosynthesis, glutamate => glutathione (M00118)
  Coenzyme A biosynthesis, pantothenate => CoA (M00120)
  Heme biosynthesis, plants and bacteria, glutamate => heme (M00121)
  Cobalamin biosynthesis, cobyrinate a,c-diamide => cobalamin (M00122)
  Biotin biosynthesis, pimeloyl-ACP/CoA => biotin (M00123)
  Pimeloyl-ACP biosynthesis, BioC-BioH pathway, malonyl-ACP => pimeloyl-ACP (M00572)
  Siroheme biosynthesis, glutamyl-tRNA => siroheme (M00846)
  Lipoic acid biosynthesis, plants and bacteria, octanoyl-ACP => dihydrolipoyl-E2/H (M00881)
  Molybdenum cofactor biosynthesis, GTP => molybdenum cofactor (M00880)
